One subsystem of The Consensus Genome-Scale Metabolic Model of Yeast (hongzhonglu/digital_cell_course), a genome-scale metabolic model of Saccharomyces cerevisiae S288C: 72 reactions and 4 genes.

1. IPS phospholipase C, EC 3.1.4.-
   H2O + mannosylinositol phosphorylceramide A (C24) -> ceramide-1 (C24) + mannose-1D-myo-inositol 1-phosphate  (endoplasmic reticulum)
   Genes: ISC1
   Evidence: PMID 11006294, 18296751

2. ceramide-1 hydroxylase (24C), EC 1.-.-.-
   ceramide-1 (C24) + H+ + NADPH + oxygen -> ceramide-2' (C24) + H2O + NADP(+)  (endoplasmic reticulum)
   Genes: SCS7
   Evidence: PMID 18296751, 9368039

3. dihydroceramidase, EC 3.5.1.-
   lignoceric acid + sphinganine <-> ceramide-1 (C24) + H2O  (endoplasmic reticulum)
   Genes: YDC1
   Evidence: PMID 10900202, 18296751
   Note: model.S(611,297) curated (PR #222)

4. IPS phospholipase C, EC 3.1.4.-
   H2O + mannosylinositol phosphorylceramide A (C26) -> ceramide-1 (C26) + mannose-1D-myo-inositol 1-phosphate  (endoplasmic reticulum)
   Genes: ISC1
   Evidence: PMID 11006294, 18296751

5. ceramide-1 hydroxylase (26C), EC 1.-.-.-
   ceramide-1 (C26) + H+ + NADPH + oxygen -> ceramide-2' (C26) + H2O + NADP(+)  (endoplasmic reticulum)
   Genes: SCS7
   Evidence: PMID 18296751, 9368039

6. dihydroceramidase, EC 3.5.1.-
   cerotic acid + sphinganine <-> ceramide-1 (C26) + H2O  (endoplasmic reticulum)
   Genes: YDC1
   Evidence: PMID 10900202, 18296751
   Note: model.S(611,298) curated (PR #222)

7. IPS phospholipase C, EC 3.1.4.-
   H2O + mannosylinositol phosphorylceramide B' (C24) -> ceramide-2' (C24) + mannose-1D-myo-inositol 1-phosphate  (endoplasmic reticulum)
   Genes: ISC1
   Evidence: PMID 11006294, 18296751

8. IPS phospholipase C, EC 3.1.4.-
   H2O + mannosylinositol phosphorylceramide B' (C26) -> ceramide-2' (C26) + mannose-1D-myo-inositol 1-phosphate  (endoplasmic reticulum)
   Genes: ISC1
   Evidence: PMID 11006294, 18296751

9. IPS phospholipase C, EC 3.1.4.-
   H2O + mannosylinositol phosphorylceramide B (C24) -> ceramide-2 (C24) + mannose-1D-myo-inositol 1-phosphate  (endoplasmic reticulum)
   Genes: ISC1
   Evidence: PMID 11006294, 18296751

10. ceramide-3 synthase (24C), EC 1.-.-.-
   ceramide-2 (C24) + H+ + NADPH + oxygen -> ceramide-3 (C24) + H2O + NADP(+)  (endoplasmic reticulum)
   Genes: SCS7
   Evidence: PMID 18296751, 9368039

11. ceramide-4 synthase (24C), EC 1.-.-.-
   ceramide-3 (C24) + H+ + NADPH + oxygen -> ceramide-4 (C24) + H2O + NADP(+)  (endoplasmic reticulum)
   Genes: SCS7
   Evidence: PMID 18296751, 9368039

12. dihydroceramidase, EC 3.5.1.-
   ceramide-2 (C24) + H2O -> lignoceric acid + phytosphingosine  (endoplasmic reticulum)
   Genes: YDC1
   Evidence: PMID 10900202, 18296751
   Note: model.S(611,299) curated (PR #222)

13. IPS phospholipase C, EC 3.1.4.-
   H2O + mannosylinositol phosphorylceramide B (C26) -> ceramide-2 (C26) + mannose-1D-myo-inositol 1-phosphate  (endoplasmic reticulum)
   Genes: ISC1
   Evidence: PMID 11006294, 18296751

14. ceramide-3 synthase (26C), EC 1.-.-.-
   ceramide-2 (C26) + H+ + NADPH + oxygen -> ceramide-3 (C26) + H2O + NADP(+)  (endoplasmic reticulum)
   Genes: SCS7
   Evidence: PMID 18296751, 9368039

15. ceramide-4 synthase (26C), EC 1.-.-.-
   ceramide-3 (C26) + H+ + NADPH + oxygen -> ceramide-4 (C26) + H2O + NADP(+)  (endoplasmic reticulum)
   Genes: SCS7
   Evidence: PMID 18296751, 9368039

16. dihydroceramidase, EC 3.5.1.-
   ceramide-2 (C26) + H2O -> cerotic acid + phytosphingosine  (endoplasmic reticulum)
   Genes: YDC1
   Evidence: PMID 10900202, 18296751
   Note: model.S(611,300) curated (PR #222)

17. IPS phospholipase C, EC 3.1.4.-
   H2O + mannosylinositol phosphorylceramide C (C24) -> ceramide-3 (C24) + mannose-1D-myo-inositol 1-phosphate  (endoplasmic reticulum)
   Genes: ISC1
   Evidence: PMID 11006294, 18296751

18. IPS phospholipase C, EC 3.1.4.-
   H2O + mannosylinositol phosphorylceramide C (C26) -> ceramide-3 (C26) + mannose-1D-myo-inositol 1-phosphate  (endoplasmic reticulum)
   Genes: ISC1
   Evidence: PMID 11006294, 18296751

19. IPS phospholipase C, EC 3.1.4.-
   H2O + mannosylinositol phosphorylceramide D (C24) -> ceramide-4 (C24) + mannose-1D-myo-inositol 1-phosphate  (endoplasmic reticulum)
   Genes: ISC1
   Evidence: PMID 11006294, 18296751

20. IPS phospholipase C, EC 3.1.4.-
   H2O + mannosylinositol phosphorylceramide D (C26) -> ceramide-4 (C26) + mannose-1D-myo-inositol 1-phosphate  (endoplasmic reticulum)
   Genes: ISC1
   Evidence: PMID 11006294, 18296751

21. IPS phospholipase C, EC 3.1.4.-
   H2O + inositol phosphomannosylinositol phosphoceramide A (C24) -> ceramide-1 (C24) + mannose-(1D-myo-inositol 1-phosphate)2  (endoplasmic reticulum)
   Genes: ISC1
   Evidence: PMID 11006294, 18296751

22. IPS phospholipase C, EC 3.1.4.-
   H2O + inositol phosphomannosylinositol phosphoceramide A (C26) -> ceramide-1 (C26) + mannose-(1D-myo-inositol 1-phosphate)2  (endoplasmic reticulum)
   Genes: ISC1
   Evidence: PMID 11006294, 18296751

23. IPS phospholipase C, EC 3.1.4.-
   H2O + inositol phosphomannosylinositol phosphoceramide B' (C24) -> ceramide-2' (C24) + mannose-(1D-myo-inositol 1-phosphate)2  (endoplasmic reticulum)
   Genes: ISC1
   Evidence: PMID 11006294, 18296751

24. IPS phospholipase C, EC 3.1.4.-
   H2O + inositol phosphomannosylinositol phosphoceramide B' (C26) -> ceramide-2' (C26) + mannose-(1D-myo-inositol 1-phosphate)2  (endoplasmic reticulum)
   Genes: ISC1
   Evidence: PMID 11006294, 18296751

25. IPS phospholipase C, EC 3.1.4.-
   H2O + inositol phosphomannosylinositol phosphoceramide B (C24) -> ceramide-2 (C24) + mannose-(1D-myo-inositol 1-phosphate)2  (endoplasmic reticulum)
   Genes: ISC1
   Evidence: PMID 11006294, 18296751

26. IPS phospholipase C, EC 3.1.4.-
   H2O + inositol phosphomannosylinositol phosphoceramide B (C26) -> ceramide-2 (C26) + mannose-(1D-myo-inositol 1-phosphate)2  (endoplasmic reticulum)
   Genes: ISC1
   Evidence: PMID 11006294, 18296751

27. IPS phospholipase C, EC 3.1.4.-
   H2O + inositol phosphomannosylinositol phosphoceramide C (C24) -> ceramide-3 (C24) + mannose-(1D-myo-inositol 1-phosphate)2  (endoplasmic reticulum)
   Genes: ISC1
   Evidence: PMID 11006294, 18296751

28. IPS phospholipase C, EC 3.1.4.-
   H2O + inositol phosphomannosylinositol phosphoceramide C (C26) -> ceramide-3 (C26) + mannose-(1D-myo-inositol 1-phosphate)2  (endoplasmic reticulum)
   Genes: ISC1
   Evidence: PMID 11006294, 18296751

29. IPS phospholipase C, EC 3.1.4.-
   H2O + inositol phosphomannosylinositol phosphoceramide D (C24) -> ceramide-4 (C24) + mannose-(1D-myo-inositol 1-phosphate)2  (endoplasmic reticulum)
   Genes: ISC1
   Evidence: PMID 11006294, 18296751

30. IPS phospholipase C, EC 3.1.4.-
   H2O + inositol phosphomannosylinositol phosphoceramide D (C26) -> ceramide-4 (C26) + mannose-(1D-myo-inositol 1-phosphate)2  (endoplasmic reticulum)
   Genes: ISC1
   Evidence: PMID 11006294, 18296751

31. IPS phospholipase C, EC 3.1.4.-
   H2O + inositol-P-ceramide A (C24) -> 1D-myo-inositol 3-phosphate + ceramide-1 (C24) + 2 H+  (mitochondrion)
   Genes: ISC1
   Evidence: PMID 17880915, 18296751
   Note: model.S(606,481) curated (PR #222)

32. IPS phospholipase C, EC 3.1.4.-
   H2O + inositol-P-ceramide A (C26) -> 1D-myo-inositol 3-phosphate + ceramide-1 (C26) + 2 H+  (mitochondrion)
   Genes: ISC1
   Evidence: PMID 17880915, 18296751
   Note: model.S(606,482) curated (PR #222)

33. IPS phospholipase C, EC 3.1.4.-
   H2O + inositol-P-ceramide B' (C24) -> 1D-myo-inositol 3-phosphate + ceramide-2' (C24) + 2 H+  (mitochondrion)
   Genes: ISC1
   Evidence: PMID 17880915, 18296751
   Note: model.S(606,483) curated (PR #222)

34. IPS phospholipase C, EC 3.1.4.-
   H2O + inositol-P-ceramide B' (C26) -> 1D-myo-inositol 3-phosphate + ceramide-2' (C26) + 2 H+  (mitochondrion)
   Genes: ISC1
   Evidence: PMID 17880915, 18296751
   Note: model.S(606,484) curated (PR #222)

35. IPS phospholipase C, EC 3.1.4.-
   H2O + inositol-P-ceramide B (C24) -> 1D-myo-inositol 3-phosphate + ceramide-2 (C24) + 2 H+  (mitochondrion)
   Genes: ISC1
   Evidence: PMID 17880915, 18296751
   Note: model.S(606,485) curated (PR #222)

36. IPS phospholipase C, EC 3.1.4.-
   H2O + inositol-P-ceramide B (C26) -> 1D-myo-inositol 3-phosphate + ceramide-2 (C26) + 2 H+  (mitochondrion)
   Genes: ISC1
   Evidence: PMID 17880915, 18296751
   Note: model.S(606,486) curated (PR #222)

37. IPS phospholipase C, EC 3.1.4.-
   H2O + inositol-P-ceramide C (C24) -> 1D-myo-inositol 3-phosphate + ceramide-3 (C24) + 2 H+  (mitochondrion)
   Genes: ISC1
   Evidence: PMID 17880915, 18296751
   Note: model.S(606,487) curated (PR #222)

38. IPS phospholipase C, EC 3.1.4.-
   H2O + inositol-P-ceramide C (C26) -> 1D-myo-inositol 3-phosphate + ceramide-3 (C26) + 2 H+  (mitochondrion)
   Genes: ISC1
   Evidence: PMID 17880915, 18296751
   Note: model.S(606,488) curated (PR #222)

39. IPS phospholipase C, EC 3.1.4.-
   H2O + inositol-P-ceramide D (C24) -> 1D-myo-inositol 3-phosphate + ceramide-4 (C24) + 2 H+  (mitochondrion)
   Genes: ISC1
   Evidence: PMID 17880915, 18296751
   Note: model.S(606,489) curated (PR #222)

40. IPS phospholipase C, EC 3.1.4.-
   H2O + inositol-P-ceramide D (C26) -> 1D-myo-inositol 3-phosphate + ceramide-4 (C26) + 2 H+  (mitochondrion)
   Genes: ISC1
   Evidence: PMID 17880915, 18296751
   Note: model.S(606,490) curated (PR #222)

41. IPS phospholipase C, EC 3.1.4.-
   H2O + mannosylinositol phosphorylceramide A (C24) -> ceramide-1 (C24) + mannose-1D-myo-inositol 1-phosphate  (mitochondrion)
   Genes: ISC1
   Evidence: PMID 17880915, 18296751

42. IPS phospholipase C, EC 3.1.4.-
   H2O + mannosylinositol phosphorylceramide A (C26) -> ceramide-1 (C26) + mannose-1D-myo-inositol 1-phosphate  (mitochondrion)
   Genes: ISC1
   Evidence: PMID 17880915, 18296751

43. IPS phospholipase C, EC 3.1.4.-
   H2O + mannosylinositol phosphorylceramide B' (C24) -> ceramide-2' (C24) + mannose-1D-myo-inositol 1-phosphate  (mitochondrion)
   Genes: ISC1
   Evidence: PMID 17880915, 18296751

44. IPS phospholipase C, EC 3.1.4.-
   H2O + mannosylinositol phosphorylceramide B' (C26) -> ceramide-2' (C26) + mannose-1D-myo-inositol 1-phosphate  (mitochondrion)
   Genes: ISC1
   Evidence: PMID 17880915, 18296751

45. IPS phospholipase C, EC 3.1.4.-
   H2O + mannosylinositol phosphorylceramide B (C24) -> ceramide-2 (C24) + mannose-1D-myo-inositol 1-phosphate  (mitochondrion)
   Genes: ISC1
   Evidence: PMID 17880915, 18296751

46. IPS phospholipase C, EC 3.1.4.-
   H2O + mannosylinositol phosphorylceramide B (C26) -> ceramide-2 (C26) + mannose-1D-myo-inositol 1-phosphate  (mitochondrion)
   Genes: ISC1
   Evidence: PMID 17880915, 18296751

47. IPS phospholipase C, EC 3.1.4.-
   H2O + mannosylinositol phosphorylceramide C (C24) -> ceramide-3 (C24) + mannose-1D-myo-inositol 1-phosphate  (mitochondrion)
   Genes: ISC1
   Evidence: PMID 17880915, 18296751

48. IPS phospholipase C, EC 3.1.4.-
   H2O + mannosylinositol phosphorylceramide C (C26) -> ceramide-3 (C26) + mannose-1D-myo-inositol 1-phosphate  (mitochondrion)
   Genes: ISC1
   Evidence: PMID 17880915, 18296751

49. IPS phospholipase C, EC 3.1.4.-
   H2O + mannosylinositol phosphorylceramide D (C24) -> ceramide-4 (C24) + mannose-1D-myo-inositol 1-phosphate  (mitochondrion)
   Genes: ISC1
   Evidence: PMID 17880915, 18296751

50. IPS phospholipase C, EC 3.1.4.-
   H2O + mannosylinositol phosphorylceramide D (C26) -> ceramide-4 (C26) + mannose-1D-myo-inositol 1-phosphate  (mitochondrion)
   Genes: ISC1
   Evidence: PMID 17880915, 18296751

51. IPS phospholipase C, EC 3.1.4.-
   H2O + inositol phosphomannosylinositol phosphoceramide A (C24) -> ceramide-1 (C24) + mannose-(1D-myo-inositol 1-phosphate)2  (mitochondrion)
   Genes: ISC1
   Evidence: PMID 17880915, 18296751

52. IPS phospholipase C, EC 3.1.4.-
   H2O + inositol phosphomannosylinositol phosphoceramide A (C26) -> ceramide-1 (C26) + mannose-(1D-myo-inositol 1-phosphate)2  (mitochondrion)
   Genes: ISC1
   Evidence: PMID 17880915, 18296751

53. IPS phospholipase C, EC 3.1.4.-
   H2O + inositol phosphomannosylinositol phosphoceramide B' (C24) -> ceramide-2' (C24) + mannose-(1D-myo-inositol 1-phosphate)2  (mitochondrion)
   Genes: ISC1
   Evidence: PMID 17880915, 18296751

54. IPS phospholipase C, EC 3.1.4.-
   H2O + inositol phosphomannosylinositol phosphoceramide B' (C26) -> ceramide-2' (C26) + mannose-(1D-myo-inositol 1-phosphate)2  (mitochondrion)
   Genes: ISC1
   Evidence: PMID 17880915, 18296751

55. IPS phospholipase C, EC 3.1.4.-
   H2O + inositol phosphomannosylinositol phosphoceramide B (C24) -> ceramide-2 (C24) + mannose-(1D-myo-inositol 1-phosphate)2  (mitochondrion)
   Genes: ISC1
   Evidence: PMID 17880915, 18296751

56. IPS phospholipase C, EC 3.1.4.-
   H2O + inositol phosphomannosylinositol phosphoceramide B (C26) -> ceramide-2 (C26) + mannose-(1D-myo-inositol 1-phosphate)2  (mitochondrion)
   Genes: ISC1
   Evidence: PMID 17880915, 18296751

57. IPS phospholipase C, EC 3.1.4.-
   H2O + inositol phosphomannosylinositol phosphoceramide C (C24) -> ceramide-3 (C24) + mannose-(1D-myo-inositol 1-phosphate)2  (mitochondrion)
   Genes: ISC1
   Evidence: PMID 17880915, 18296751

58. IPS phospholipase C, EC 3.1.4.-
   H2O + inositol phosphomannosylinositol phosphoceramide C (C26) -> ceramide-3 (C26) + mannose-(1D-myo-inositol 1-phosphate)2  (mitochondrion)
   Genes: ISC1
   Evidence: PMID 17880915, 18296751

59. IPS phospholipase C, EC 3.1.4.-
   H2O + inositol phosphomannosylinositol phosphoceramide D (C24) -> ceramide-4 (C24) + mannose-(1D-myo-inositol 1-phosphate)2  (mitochondrion)
   Genes: ISC1
   Evidence: PMID 17880915, 18296751

60. IPS phospholipase C, EC 3.1.4.-
   H2O + inositol phosphomannosylinositol phosphoceramide D (C26) -> ceramide-4 (C26) + mannose-(1D-myo-inositol 1-phosphate)2  (mitochondrion)
   Genes: ISC1
   Evidence: PMID 17880915, 18296751

61. IPS phospholipase C, EC 3.1.4.-
   H2O + inositol-P-ceramide A (C24) -> 1D-myo-inositol 1-phosphate + ceramide-1 (C24) + 2 H+  (endoplasmic reticulum)
   Genes: ISC1
   Evidence: PMID 11006294, 18296751
   Note: model.S(602,511) curated (PR #222)

62. IPS phospholipase C, EC 3.1.4.-
   H2O + inositol-P-ceramide A (C26) -> 1D-myo-inositol 1-phosphate + ceramide-1 (C26) + 2 H+  (endoplasmic reticulum)
   Genes: ISC1
   Evidence: PMID 11006294, 18296751
   Note: model.S(602,512) curated (PR #222)

63. IPS phospholipase C, EC 3.1.4.-
   H2O + inositol-P-ceramide B' (C24) -> 1D-myo-inositol 1-phosphate + ceramide-2' (C24) + 2 H+  (endoplasmic reticulum)
   Genes: ISC1
   Evidence: PMID 11006294, 18296751
   Note: model.S(602,513) curated (PR #222)

64. IPS phospholipase C, EC 3.1.4.-
   H2O + inositol-P-ceramide B' (C26) -> 1D-myo-inositol 1-phosphate + ceramide-2' (C26) + 2 H+  (endoplasmic reticulum)
   Genes: ISC1
   Evidence: PMID 11006294, 18296751
   Note: model.S(602,514) curated (PR #222)

65. IPS phospholipase C, EC 3.1.4.-
   H2O + inositol-P-ceramide B (C24) -> 1D-myo-inositol 1-phosphate + ceramide-2 (C24) + 2 H+  (endoplasmic reticulum)
   Genes: ISC1
   Evidence: PMID 11006294, 18296751
   Note: model.S(602,515) curated (PR #222)

66. IPS phospholipase C, EC 3.1.4.-
   H2O + inositol-P-ceramide B (C26) -> 1D-myo-inositol 1-phosphate + ceramide-2 (C26) + 2 H+  (endoplasmic reticulum)
   Genes: ISC1
   Evidence: PMID 11006294, 18296751
   Note: model.S(602,516) curated (PR #222)

67. IPS phospholipase C, EC 3.1.4.-
   H2O + inositol-P-ceramide C (C24) -> 1D-myo-inositol 1-phosphate + ceramide-3 (C24) + 2 H+  (endoplasmic reticulum)
   Genes: ISC1
   Evidence: PMID 11006294, 18296751
   Note: model.S(602,517) curated (PR #222)

68. IPS phospholipase C, EC 3.1.4.-
   H2O + inositol-P-ceramide C (C26) -> 1D-myo-inositol 1-phosphate + ceramide-3 (C26) + 2 H+  (endoplasmic reticulum)
   Genes: ISC1
   Evidence: PMID 11006294, 18296751
   Note: model.S(602,518) curated (PR #222)

69. IPS phospholipase C, EC 3.1.4.-
   H2O + inositol-P-ceramide D (C24) -> 1D-myo-inositol 1-phosphate + ceramide-4 (C24) + 2 H+  (endoplasmic reticulum)
   Genes: ISC1
   Evidence: PMID 11006294, 18296751
   Note: model.S(602,519) curated (PR #222)

70. IPS phospholipase C, EC 3.1.4.-
   H2O + inositol-P-ceramide D (C26) -> 1D-myo-inositol 1-phosphate + ceramide-4 (C26) + 2 H+  (endoplasmic reticulum)
   Genes: ISC1
   Evidence: PMID 11006294, 18296751
   Note: model.S(602,520) curated (PR #222)

71. 2-Propyn-1-al:NAD+ oxidoreductase, EC 1.2.1.3
   H2O + NAD + 2-Propynal <-> 2 H+ + NADH + Propynoate  (cytoplasm)
   Genes: HFD1
   Note: added after new annotation (PR #142)

72. 3alpha,7alpha-Dihydroxy-5beta-cholestan-26-al:NAD+ oxidoreductase, EC 1.2.1.3
   H2O + NAD + 3alpha,7alpha-Dihydroxy-5beta-cholestan-26-al <-> 2 H+ + NADH + 3alpha,7alpha-Dihydroxy-5beta-cholestanate  (cytoplasm)
   Genes: HFD1
   Note: added after new annotation (PR #142)

Subsystem: Sphingolipid metabolism